allOutput (diCenzo-GC/S_meliloti_pSymA_swapping): Aminoacyl-tRNA biosynthesis
Organism: an organism or community that the file does not name
21 reactions and 22 genes.
The model file names no subsystems; reactions are grouped by the subsystem or pathway that their identifiers have in BiGG, VMH, KEGG or MetaCyc, so a group may be only a fragment of its pathway.

1. L-Tyrosyl-tRNA(Tyr) synthetase, EC 6.1.1.1
   tRNA(Tyr) + H+ + ATP + L-Tyrosine => PPi + AMP + L-Tyrosyl-tRNA(Tyr)  (cytosol)
   Genes: Annotated_BL225C.CDS.8626

2. L-Alanyl-tRNA(Ala) synthetase, EC 6.1.1.7
   tRNA(Ala) + H+ + ATP + L-Alanine => PPi + AMP + L-Alanyl-tRNA  (cytosol)
   Genes: Annotated_BL225C.CDS.8684

3. L-Arginyl-tRNA(Arg) synthetase, EC 6.1.1.19
   tRNA(Arg) + H+ + ATP + L-Arginine => PPi + AMP + L-Arginyl-tRNA  (cytosol)
   Genes: Annotated_BL225C.CDS.8295

4. L-Aspartyl-tRNA(Asn) synthetase, EC 6.1.1.23
   tRNA(Asp) + H+ + ATP + L-Aspartate => PPi + AMP + Asp-tRNA(Asn)  (cytosol)
   Genes: unknown gene

5. L-Aspartyl-tRNA(Asn) amidotransferase, EC 6.3.5.6
   H2O + ATP + Asp-tRNA(Asn) + L-Asparagine => H+ + Phosphate + ADP + L-Glutamate + Asn-tRNA(Asn)  (cytosol)
   Genes: Annotated_BL225C.CDS.1012 and Annotated_BL225C.CDS.8077 and Annotated_BL225C.CDS.8076

6. L-Glutamyl-tRNA(Gln) synthetase, EC 6.1.1.24
   tRNA(Gln) + H+ + ATP + L-Glutamate => PPi + AMP + Glu-tRNA(Gln)  (cytosol)
   Genes: unknown gene

7. L-Glutamyl-tRNA(Gln) amidotransferase, EC 6.3.5.7
   H2O + ATP + L-Glutamine + Glu-tRNA(Gln) => H+ + Phosphate + ADP + L-Glutamate + Gln-tRNA(Gln)  (cytosol)
   Genes: Annotated_BL225C.CDS.1012 and Annotated_BL225C.CDS.8077 and Annotated_BL225C.CDS.8076

8. L-Cysteinyl-tRNA(Cys) synthetase, EC 6.1.1.16
   tRNA(Cys) + H+ + ATP + L-Cysteine => PPi + AMP + L-Cysteinyl-tRNA(Cys)  (cytosol)
   Genes: Annotated_BL225C.CDS.7877

9. L-Glycyl-tRNA(Gly) synthetase, EC 6.1.1.14
   tRNA(Gly) + H+ + ATP + Glycine => PPi + AMP + Glycyl-tRNA(Gly)  (cytosol)
   Genes: Annotated_BL225C.CDS.7612 and Annotated_BL225C.CDS.7608

10. L-Histidyl-tRNA(His) synthetase, EC 6.1.1.21
   tRNA(His) + H+ + ATP + L-Histidine => PPi + AMP + L-Histidyl-tRNA(His)  (cytosol)
   Genes: Annotated_BL225C.CDS.7544

11. L-Isoleucyl:tRNA(Ile) synthetase, EC 6.1.1.5
   tRNA(Ile) + H+ + ATP + L-Isoleucine => PPi + AMP + L-Isoleucyl-tRNA(Ile)  (cytosol)
   Genes: Annotated_BL225C.CDS.7554

12. L-Leucyl-tRNA(Leu) synthetase, EC 6.1.1.4
   tRNA(Leu) + H+ + ATP + L-Leucine => PPi + AMP + L-Leucyl-tRNA  (cytosol)
   Genes: Annotated_BL225C.CDS.10232

13. L-Lysyl-tRNA(Lys) synthetase, EC 6.1.1.6
   tRNA(Lys) + H+ + ATP + L-Lysine => PPi + AMP + L-Lysyl-tRNA  (cytosol)
   Genes: Annotated_BL225C.CDS.9866

14. L-Methionyl-tRNA(Met) synthetase, EC 6.1.1.10
   tRNA(Met) + H+ + ATP + L-Methionine => PPi + AMP + L-Methionyl-tRNA  (cytosol)
   Genes: Annotated_BL225C.CDS.8415

15. L-Phenylalanyl-tRNA(Phe) synthetase, EC 6.1.1.20
   tRNA(Phe) + H+ + ATP + L-Phenylalanine => PPi + AMP + L-Phenylalanyl-tRNA(Phe)  (cytosol)
   Genes: Annotated_BL225C.CDS.10528 and Annotated_BL225C.CDS.10529

16. L-Prolyl-tRNA(Pro) synthetase, EC 6.1.1.15
   tRNA(Pro) + H+ + ATP + L-Proline => PPi + AMP + L-Prolyl-tRNA(Pro)  (cytosol)
   Genes: Annotated_BL225C.CDS.8052

17. L-Seryl-tRNA(Ser) synthetase, EC 6.1.1.11
   tRNA(Ser) + H+ + ATP + L-Serine => PPi + AMP + L-Seryl-tRNA(Ser)  (cytosol)
   Genes: Annotated_BL225C.CDS.8304

18. L-Threonyl-tRNA(Thr) synthetase, EC 6.1.1.3
   tRNA(Thr) + H+ + ATP + L-Threonine => PPi + AMP + L-Threonyl-tRNA(Thr)  (cytosol)
   Genes: Annotated_BL225C.CDS.8194

19. L-Tryptophanyl-tRNA(Trp) synthetase, EC 6.1.1.2
   tRNA(Trp) + H+ + ATP + L-Tryptophan => PPi + AMP + L-Tryptophanyl-tRNA(Trp)  (cytosol)
   Genes: Annotated_BL225C.CDS.7180

20. L-Valyl-tRNA(Val) synthetase, EC 6.1.1.9
   tRNA(Val) + H+ + ATP + L-Valine => PPi + AMP + L-Valyl-tRNA(Val)  (cytosol)
   Genes: Annotated_BL225C.CDS.8288

21. L-Aspartyl-tRNA(Asp) synthetase, EC 6.1.1.12, 6.1.1.23
   tRNA(Asp) + H+ + ATP + L-Aspartate => PPi + AMP + L-Aspartyl-tRNA(Asp)  (cytosol)
   Genes: Annotated_BL225C.CDS.7960

Genes: Annotated_BL225C.CDS.8626, Annotated_BL225C.CDS.8684, Annotated_BL225C.CDS.8295, Annotated_BL225C.CDS.7877, Annotated_BL225C.CDS.7612, Annotated_BL225C.CDS.7608, Annotated_BL225C.CDS.7544, Annotated_BL225C.CDS.7554, Annotated_BL225C.CDS.10232, Annotated_BL225C.CDS.9866, Annotated_BL225C.CDS.8415, Annotated_BL225C.CDS.10528, Annotated_BL225C.CDS.10529, Annotated_BL225C.CDS.8052, Annotated_BL225C.CDS.8304, Annotated_BL225C.CDS.8194, Annotated_BL225C.CDS.7180, Annotated_BL225C.CDS.8288, Annotated_BL225C.CDS.7960, Annotated_BL225C.CDS.1012, Annotated_BL225C.CDS.8077, Annotated_BL225C.CDS.8076